Metabolism of xenobiotics by cytochrome P450 in Streptococcus sp. FDAARGOS_521
Subsystem of 2420309.3 (emmamglass/PATHGENN), a genome-scale metabolic model of Streptococcus sp. FDAARGOS_521. It holds 21 reactions and 7 genes.
The model file names no subsystems; reactions are grouped by the subsystem or pathway that their identifiers have in BiGG, VMH, KEGG or MetaCyc, so a group may be only a fragment of its pathway.
Identifiers like ppy:PPE_00921 are KEGG genes, often of other species, which seem to stand in for this genome's matching genes.

reaction | equation | compartment | EC | gene rule | PMID
1,2-Dihydronaphthalene-1,2-diol dehydrogenase | 1,2-Dihydronaphthalene-1,2-diol + NADP → 1,2-Naphthalenediol + NADPH + H+ | cytosol | 1.3.1.20 | ppy:PPE_00921 or pta:HPL003_12505 | -
Trichloroethanol:NAD+ oxidoreductase | Chloral hydrate + NADH + H+ ⇌ Trichloroethanol + H2O + NAD | cytosol | 1.1.1.1 | sag:SAG0054 or sag:SAG0428 or std:SPPN_10495 | -
glutathione-S-transferase | 2,3-Epoxyaflatoxin B1 + GSH ⇌ Aflatoxin B1exo-8,9-epoxide-GSH | cytosol | 2.5.1.18 | skh:STH12_03033 or sas:SAS0873 | -
1,1-Dichloroethylene-Epoxide:Glutathione S-(Chloroepoxyethyl)Transferase [2-(S-Glutathionyl)Acetyl-Chloride-Forming] | 2,2-Dichlorooxirane + GSH ⇌ 2-(S-Glutathionyl)acetyl chloride + Cl- + H+ | cytosol | 2.5.1.18 | skh:STH12_03033 or sas:SAS0873 | -
Trichloroethene:Glutathione S-(1,2-Dichlorovinyl)Transferase | TCE + GSH ⇌ DCVG + H+ + Cl- | cytosol | 2.5.1.18 | skh:STH12_03033 or sas:SAS0873 | -
2-(S-Glutathionyl)Acetyl-Chloride:Glutathione 2-(S-Glutathionyl)Acetyltransferase | GSH + 2-(S-Glutathionyl)acetyl chloride ⇌ 2-(S-Glutathionyl)acetyl glutathione + H+ + Cl- | cytosol | 2.5.1.18 | skh:STH12_03033 or sas:SAS0873 | -
Chloroacetyl-Chloride:Glutathione S-Chloroacetyltransferase | Chloroacetyl chloride + GSH ⇌ S-(2-Chloroacetyl)glutathione + H+ + Cl- | cytosol | 2.5.1.18 | skh:STH12_03033 or sas:SAS0873 | -
1-Nitro-5-Hydroxy-6-Glutathionyl-5,6-Dihydronaphthalene Glutathione-Lyase (Epoxide-Forming) | 1-Nitronaphthalene-5,6-oxide + GSH ⇌ 1-Nitro-5-hydroxy-6-glutathionyl-5,6-dihydronaphthalene | cytosol | 2.5.1.18 | skh:STH12_03033 or sas:SAS0873 | -
1-Nitro-7-Hydroxy-8-Glutathionyl-7,8-Dihydronaphthalene Glutathione-Lyase (Epoxide-Forming) | 1-Nitronaphthalene-7,8-oxide + GSH ⇌ 1-Nitro-7-hydroxy-8-glutathionyl-7,8-dihydronaphthalene | cytosol | 2.5.1.18 | skh:STH12_03033 or sas:SAS0873 | -
2,3-Dihydro-2-S-Glutathionyl-3-Hydroxy Bromobenzene Glutathione-Lyase (Epoxide-Forming) | Bromobenzene-2,3-oxide + GSH ⇌ 2,3-Dihydro-2-S-glutathionyl-3-hydroxy bromobenzene | cytosol | 2.5.1.18 | skh:STH12_03033 or sas:SAS0873 | -
7,8-dihydro-7-hydroxy-8-S-glutathionyl-benzo[a]pyrene hydrolase | Benzo[a]pyrene-cis-7,8-dihydrodiol + GSH ⇌ 7,8-Dihydro-7-hydroxy-8-S-glutathionyl-benzo[a]pyrene + H2O | cytosol | 2.5.1.18 | skh:STH12_03033 or sas:SAS0873 | -
(1S)-Hydroxy-(2S)-Glutathionyl-1,2-Dihydronaphthalene Glutathione-Lyase (Epoxide-Forming) | (1S,2R)-Naphthalene epoxide + GSH ⇌ (1S)-Hydroxy-(2S)-glutathionyl-1,2-dihydronaphthalene | cytosol | 2.5.1.18 | skh:STH12_03033 or sas:SAS0873 | -
S-(2,2-Dichloro-1-Hydroxy)Ethyl-Glutathione 2,2-Dichloroacetaldehyde-Lyase (Glutathione-Forming) | 2,2-Dichloroacetaldehyde + GSH ⇌ S-(2,2-Dichloro-1-hydroxy)ethyl glutathione | cytosol | 2.5.1.18 | skh:STH12_03033 or sas:SAS0873 | -
4,5-Dihydro-4-Hydroxy-5-S-Glutathionyl-Benzo[A]Pyrene Glutathione-Lyase (Epoxide-Forming) | Benzo[a]pyrene-4,5-oxide + GSH ⇌ 4,5-Dihydro-4-hydroxy-5-S-glutathionyl-benzo[a]pyrene | cytosol | 2.5.1.18 | skh:STH12_03033 or sas:SAS0873 | -
2-Bromoacetaldehyde:Glutathione S-(Formylmethyl)Transferase | 2-Bromoacetaldehyde + GSH ⇌ HBr + S-(Formylmethyl)glutathione + H+ | cytosol | 2.5.1.18 | skh:STH12_03033 or sas:SAS0873 | -
1,2-Dibromoethane:Glutathione Ethylenetransferase | 1,2-Dibromoethane + GSH ⇌ Glutathione episulfonium ion + H+ + 2 HBr | cytosol | 2.5.1.18 | skh:STH12_03033 or sas:SAS0873 | -
(1R)-Glutathionyl-(2R)-Hydroxy-1,2-Dihydronaphthalene Glutathione-Lyase (Epoxide-Forming) | GSH + (1S,2R)-Naphthalene epoxide ⇌ (1R)-Glutathionyl-(2R)-hydroxy-1,2-dihydronaphthalene | cytosol | 2.5.1.18 | skh:STH12_03033 or sas:SAS0873 | -
3,4-Dihydro-3-Hydroxy-4-S-Glutathionyl Bromobenzene Glutathione-Lyase (Epoxide-Forming) | Bromobenzene-3,4-oxide + GSH ⇌ 3,4-Dihydro-3-hydroxy-4-S-glutathionyl bromobenzene | cytosol | 2.5.1.18 | skh:STH12_03033 or sas:SAS0873 | -
1-Nitro-5-Glutathionyl-6-Hydroxy-5,6-Dihydronaphthalene Glutathione-Lyase (Epoxide-Forming) | GSH + 1-Nitronaphthalene-5,6-oxide ⇌ 1-Nitro-5-glutathionyl-6-hydroxy-5,6-dihydronaphthalene | cytosol | 2.5.1.18 | skh:STH12_03033 or sas:SAS0873 | -
(1R)-Hydroxy-(2R)-Glutathionyl-1,2-Dihydronaphthalene Glutathione-Lyase (Epoxide-Forming) | (1R,2S)-Naphthalene epoxide + GSH ⇌ (1R)-Hydroxy-(2R)-glutathionyl-1,2-dihydronaphthalene | cytosol | 2.5.1.18 | skh:STH12_03033 or sas:SAS0873 | -
1-Nitro-7-Glutathionyl-8-Hydroxy-7,8-Dihydronaphthalene Glutathione-Lyase (Epoxide-Forming) | GSH + 1-Nitronaphthalene-7,8-oxide ⇌ 1-Nitro-7-glutathionyl-8-hydroxy-7,8-dihydronaphthalene | cytosol | 2.5.1.18 | skh:STH12_03033 or sas:SAS0873 | -